Model Exported from COBRA Toolbox (hongzhonglu/yeast_GEM_multi_omics_analysis): Transport [erm, gm]
Organism: Saccharomyces cerevisiae S288C
32 reactions and 1 gene.

1. diglyceride (1-16:0, 2-16:1) transport, ER membrane-Golgi membrane
   diglyceride (1-16:0, 2-16:1) (s_2967) <=> diglyceride (1-16:0, 2-16:1) (s_2996)  (cytoplasm)

2. diglyceride (1-16:1, 2-16:1) transport, ER membrane-Golgi membrane
   diglyceride (1-16:1, 2-16:1) (s_2969) <=> diglyceride (1-16:1, 2-16:1) (s_3000)  (cytoplasm)

3. diglyceride (1-18:0, 2-16:1) transport, ER membrane-Golgi membrane
   diglyceride (1-18:0, 2-16:1) (s_2971) <=> diglyceride (1-18:0, 2-16:1) (s_3004)  (cytoplasm)

4. diglyceride (1-18:1, 2-16:1) transport, ER membrane-Golgi membrane
   diglyceride (1-18:1, 2-16:1) (s_2973) <=> diglyceride (1-18:1, 2-16:1) (s_3008)  (cytoplasm)

5. diglyceride (1-16:0, 2-18:1) transport, ER membrane-Golgi membrane
   diglyceride (1-16:0, 2-18:1) (s_2968) <=> diglyceride (1-16:0, 2-18:1) (s_2998)  (cytoplasm)

6. diglyceride (1-16:1, 2-18:1) transport, ER membrane-Golgi membrane
   diglyceride (1-16:1, 2-18:1) (s_2970) <=> diglyceride (1-16:1, 2-18:1) (s_3002)  (cytoplasm)

7. diglyceride (1-18:0, 2-18:1) transport, ER membrane-Golgi membrane
   diglyceride (1-18:0, 2-18:1) (s_2972) <=> diglyceride (1-18:0, 2-18:1) (s_3006)  (cytoplasm)

8. diglyceride (1-18:1, 2-18:1) transport, ER membrane-Golgi membrane
   diglyceride (1-18:1, 2-18:1) (s_2974) <=> diglyceride (1-18:1, 2-18:1) (s_3010)  (cytoplasm)

9. phosphatidate (1-16:0, 2-16:1) transport, ER membrane-Golgi membrane
   phosphatidate (1-16:0, 2-16:1) (s_2954) <=> phosphatidate (1-16:0, 2-16:1) (s_2993)  (cytoplasm)

10. phosphatidate (1-16:1, 2-16:1) transport, ER membrane-Golgi membrane
   phosphatidate (1-16:1, 2-16:1) (s_2956) <=> phosphatidate (1-16:1, 2-16:1) (s_2999)  (cytoplasm)

11. phosphatidate (1-18:0, 2-16:1) transport, ER membrane-Golgi membrane
   phosphatidate (1-18:0, 2-16:1) (s_2958) <=> phosphatidate (1-18:0, 2-16:1) (s_3003)  (cytoplasm)

12. phosphatidate (1-18:1, 2-16:1) transport, ER membrane-Golgi membrane
   phosphatidate (1-18:1, 2-16:1) (s_2960) <=> phosphatidate (1-18:1, 2-16:1) (s_3007)  (cytoplasm)

13. phosphatidate (1-16:0, 2-18:1) transport, ER membrane-Golgi membrane
   phosphatidate (1-16:0, 2-18:1) (s_2955) <=> phosphatidate (1-16:0, 2-18:1) (s_2997)  (cytoplasm)

14. phosphatidate (1-16:1, 2-18:1) transport, ER membrane-Golgi membrane
   phosphatidate (1-16:1, 2-18:1) (s_2957) <=> phosphatidate (1-16:1, 2-18:1) (s_3001)  (cytoplasm)

15. phosphatidate (1-18:0, 2-18:1) transport, ER membrane-Golgi membrane
   phosphatidate (1-18:0, 2-18:1) (s_2959) <=> phosphatidate (1-18:0, 2-18:1) (s_3005)  (cytoplasm)

16. phosphatidate (1-18:1, 2-18:1) transport, ER membrane-Golgi membrane
   phosphatidate (1-18:1, 2-18:1) (s_2961) <=> phosphatidate (1-18:1, 2-18:1) (s_3009)  (cytoplasm)

17. 1-phosphatidyl-1D-myo-inositol (1-16:0, 2-16:1) transport, ER membrane-Golgi membrane
   1-phosphatidyl-1D-myo-inositol (1-16:0, 2-16:1) (s_3118) <=> 1-phosphatidyl-1D-myo-inositol (1-16:0, 2-16:1) (s_3358)  (cytoplasm)

18. 1-phosphatidyl-1D-myo-inositol (1-16:1, 2-16:1) transport, ER membrane-Golgi membrane
   1-phosphatidyl-1D-myo-inositol (1-16:1, 2-16:1) (s_3119) <=> 1-phosphatidyl-1D-myo-inositol (1-16:1, 2-16:1) (s_3362)  (cytoplasm)

19. 1-phosphatidyl-1D-myo-inositol (1-18:0, 2-16:1) transport, ER membrane-Golgi membrane
   1-phosphatidyl-1D-myo-inositol (1-18:0, 2-16:1) (s_3120) <=> 1-phosphatidyl-1D-myo-inositol (1-18:0, 2-16:1) (s_3364)  (cytoplasm)

20. 1-phosphatidyl-1D-myo-inositol (1-18:1, 2-16:1) transport, ER membrane-Golgi membrane
   1-phosphatidyl-1D-myo-inositol (1-18:1, 2-16:1) (s_3121) <=> 1-phosphatidyl-1D-myo-inositol (1-18:1, 2-16:1) (s_3366)  (cytoplasm)

21. 1-phosphatidyl-1D-myo-inositol (1-16:0, 2-18:1) transport, ER membrane-Golgi membrane
   1-phosphatidyl-1D-myo-inositol (1-16:0, 2-18:1) (s_3122) <=> 1-phosphatidyl-1D-myo-inositol (1-16:0, 2-18:1) (s_3368)  (cytoplasm)

22. 1-phosphatidyl-1D-myo-inositol (1-16:1, 2-18:1) transport, ER membrane-Golgi membrane
   1-phosphatidyl-1D-myo-inositol (1-16:1, 2-18:1) (s_3123) <=> 1-phosphatidyl-1D-myo-inositol (1-16:1, 2-18:1) (s_3370)  (cytoplasm)

23. 1-phosphatidyl-1D-myo-inositol (1-18:0, 2-18:1) transport, ER membrane-Golgi membrane
   1-phosphatidyl-1D-myo-inositol (1-18:0, 2-18:1) (s_3124) <=> 1-phosphatidyl-1D-myo-inositol (1-18:0, 2-18:1) (s_3372)  (cytoplasm)

24. 1-phosphatidyl-1D-myo-inositol (1-18:1, 2-18:1) transport, ER membrane-Golgi membrane
   1-phosphatidyl-1D-myo-inositol (1-18:1, 2-18:1) (s_3125) <=> 1-phosphatidyl-1D-myo-inositol (1-18:1, 2-18:1) (s_3374)  (cytoplasm)

25. phosphatidylethanolamine (1-16:0, 2-16:1) transport, Golgi membrane-ER membrane
   phosphatidylethanolamine (1-16:0, 2-16:1) (s_3148) <=> phosphatidylethanolamine (1-16:0, 2-16:1) (s_3181)  (cytoplasm)
   Genes: DRS2

26. phosphatidylethanolamine (1-16:1, 2-16:1) transport, Golgi membrane-ER membrane
   phosphatidylethanolamine (1-16:1, 2-16:1) (s_3150) <=> phosphatidylethanolamine (1-16:1, 2-16:1) (s_3185)  (cytoplasm)
   Genes: DRS2

27. phosphatidylethanolamine (1-18:0, 2-16:1) transport, Golgi membrane-ER membrane
   phosphatidylethanolamine (1-18:0, 2-16:1) (s_3152) <=> phosphatidylethanolamine (1-18:0, 2-16:1) (s_3187)  (cytoplasm)
   Genes: DRS2

28. phosphatidylethanolamine (1-18:1, 2-16:1) transport, Golgi membrane-ER membrane
   phosphatidylethanolamine (1-18:1, 2-16:1) (s_3154) <=> phosphatidylethanolamine (1-18:1, 2-16:1) (s_3189)  (cytoplasm)
   Genes: DRS2

29. phosphatidylethanolamine (1-16:0, 2-18:1) transport, Golgi membrane-ER membrane
   phosphatidylethanolamine (1-16:0, 2-18:1) (s_3156) <=> phosphatidylethanolamine (1-16:0, 2-18:1) (s_3191)  (cytoplasm)
   Genes: DRS2

30. phosphatidylethanolamine (1-16:1, 2-18:1) transport, Golgi membrane-ER membrane
   phosphatidylethanolamine (1-16:1, 2-18:1) (s_3158) <=> phosphatidylethanolamine (1-16:1, 2-18:1) (s_3193)  (cytoplasm)
   Genes: DRS2

31. phosphatidylethanolamine (1-18:0, 2-18:1) transport, Golgi membrane-ER membrane
   phosphatidylethanolamine (1-18:0, 2-18:1) (s_3160) <=> phosphatidylethanolamine (1-18:0, 2-18:1) (s_3195)  (cytoplasm)
   Genes: DRS2

32. phosphatidylethanolamine (1-18:1, 2-18:1) transport, Golgi membrane-ER membrane
   phosphatidylethanolamine (1-18:1, 2-18:1) (s_3162) <=> phosphatidylethanolamine (1-18:1, 2-18:1) (s_3197)  (cytoplasm)
   Genes: DRS2